A KEGG organism pathway
Organism: Yersinia enterocolitica subsp. palearctica Y11 (serotype:0:3) (Prokaryotes > Bacteria > Enterobacteria > Yersinia)
Projected from a reference pathway through KEGG orthologs, so not all of it need apply to this organism.

Reaction sequence 1:
Step 1: Pyruvate + Thiamin diphosphate => 2-(alpha-Hydroxyethyl)thiamine diphosphate. Pyruvate + Thiamin diphosphate <=> 2-(alpha-Hydroxyethyl)thiamine diphosphate + CO2 (R00014, EC 1.2.4.1). Catalysed by pyruvate dehydrogenase E1 component: Y11_39301.
Step 2: 2-(alpha-Hydroxyethyl)thiamine diphosphate + Enzyme N6-(lipoyl)lysine <=> [Dihydrolipoyllysine-residue acetyltransferase] S-acetyldihydrolipoyllysine + Thiamin diphosphate (R03270, EC 1.2.4.1). Catalysed by pyruvate dehydrogenase E1 component: Y11_39301.
Step 3: [Dihydrolipoyllysine-residue acetyltransferase] S-acetyldihydrolipoyllysine => Acetyl-CoA + Enzyme N6-(dihydrolipoyl)lysine. Acetyl-CoA + Enzyme N6-(dihydrolipoyl)lysine <=> CoA + [Dihydrolipoyllysine-residue acetyltransferase] S-acetyldihydrolipoyllysine (R02569, EC 2.3.1.12). Catalysed by pyruvate dehydrogenase E2 component (dihydrolipoyllysine-residue acetyltransferase): Y11_39311.
Alternative to steps 1-3: Pyruvate => Acetyl-CoA. Pyruvate + CoA + NAD+ <=> Acetyl-CoA + CO2 + NADH + H+ (R00209, EC 1.2.1.104). Catalysed by pyruvate dehydrogenase E1 component: Y11_39301; dihydrolipoyl dehydrogenase: Y11_27971, Y11_39321; pyruvate dehydrogenase E2 component (dihydrolipoyllysine-residue acetyltransferase): Y11_39311. Alternatively: 2 Reduced ferredoxin + Acetyl-CoA + CO2 + 2 H+ <=> 2 Oxidized ferredoxin + Pyruvate + CoA (R01196, EC 1.2.7.1). Catalysed by pyruvate-ferredoxin/flavodoxin oxidoreductase: Y11_08871. Alternatively: Pyruvate + CoA + Oxidized flavodoxin <=> Acetyl-CoA + CO2 + Reduced flavodoxin (R10866, EC 1.2.8.1). Catalysed by pyruvate-ferredoxin/flavodoxin oxidoreductase: Y11_08871.
Step 4: Enzyme N6-(dihydrolipoyl)lysine <=> Enzyme N6-(lipoyl)lysine. Enzyme N6-(dihydrolipoyl)lysine + NAD+ <=> Enzyme N6-(lipoyl)lysine + NADH + H+ (R07618, EC 1.8.1.4). Catalysed by dihydrolipoyl dehydrogenase: Y11_27971, Y11_39321.

Reaction sequence 2:
Step 1: Octanoyl-[acp] => [Lipoyl-carrier protein E2]-N6-octanoyl-L-lysine. Octanoyl-[acp] + Lipoyl-carrier protein E2 <=> [Lipoyl-carrier protein E2]-N6-octanoyl-L-lysine + Acyl-carrier protein (R12427, EC 2.3.1.181). Catalysed by lipoyl(octanoyl) transferase: Y11_19291.
Step 2: [Lipoyl-carrier protein E2]-N6-octanoyl-L-lysine => Enzyme N6-(dihydrolipoyl)lysine. [Lipoyl-carrier protein E2]-N6-octanoyl-L-lysine + [Fe-S] cluster scaffold protein carrying a [4Fe-4S]2+ cluster + 2 S-Adenosyl-L-methionine + 2 Reduced [2Fe-2S] ferredoxin + 8 H+ <=> Enzyme N6-(dihydrolipoyl)lysine + [Fe-S] cluster scaffold protein + 2 Hydrogen sulfide + 4 Fe2+ + 2 L-Methionine + 2 5'-Deoxyadenosine + 2 Oxidized [2Fe-2S] ferredoxin (R12423, EC 2.8.1.8). Catalysed by lipoyl synthase: Y11_19301.
Step 3: From the substrate of step 1: Octanoyl-[acp] => [Glycine cleavage system H]-N6-octanoyl-L-lysine. Octanoyl-[acp] + Glycine cleavage system H <=> [Glycine cleavage system H]-N6-octanoyl-L-lysine + Acyl-carrier protein (R12428, EC 2.3.1.181). Catalysed by lipoyl(octanoyl) transferase: Y11_19291.
Step 4: [Glycine cleavage system H]-N6-octanoyl-L-lysine => Dihydrolipoylprotein. [Glycine cleavage system H]-N6-octanoyl-L-lysine + [Fe-S] cluster scaffold protein carrying a [4Fe-4S]2+ cluster + 2 S-Adenosyl-L-methionine + 2 Reduced [2Fe-2S] ferredoxin + 8 H+ <=> Dihydrolipoylprotein + [Fe-S] cluster scaffold protein + 2 Hydrogen sulfide + 4 Fe2+ + 2 L-Methionine + 2 5'-Deoxyadenosine + 2 Oxidized [2Fe-2S] ferredoxin (R12424, EC 2.8.1.8). Catalysed by lipoyl synthase: Y11_19301.

Reaction sequence 3:
Step 1: Glycine + Lipoylprotein <=> [Protein]-S8-aminomethyldihydrolipoyllysine + CO2 (R03425, EC 1.4.4.2). Catalysed by glycine cleavage system P protein (glycine dehydrogenase): Y11_39921.
Step 2: [Protein]-S8-aminomethyldihydrolipoyllysine + Tetrahydrofolate <=> Dihydrolipoylprotein + 5,10-Methylenetetrahydrofolate + Ammonia (R04125, EC 2.1.2.10). Catalysed by glycine cleavage system T protein (aminomethyltransferase): Y11_39901.
Step 3: Dihydrolipoylprotein <=> Lipoylprotein. Dihydrolipoylprotein + NAD+ <=> Lipoylprotein + NADH + H+ (R03815, EC 1.8.1.4). Catalysed by dihydrolipoyl dehydrogenase: Y11_27971, Y11_39321.
Step 4: From the substrate of step 2: Glycine + Tetrahydrofolate => Ammonia + 5,10-Methylenetetrahydrofolate. Glycine + Tetrahydrofolate + NAD+ <=> 5,10-Methylenetetrahydrofolate + Ammonia + CO2 + NADH + H+ (R01221, EC 1.4.1.27). Catalysed by glycine cleavage system P protein (glycine dehydrogenase): Y11_39921; dihydrolipoyl dehydrogenase: Y11_27971, Y11_39321; glycine cleavage system T protein (aminomethyltransferase): Y11_39901; glycine cleavage system H protein: Y11_39911.

Further reactions:
2-Oxoglutarate + Thiamin diphosphate => 3-Carboxy-1-hydroxypropyl-ThPP. 2-Oxoglutarate + Thiamin diphosphate <=> 3-Carboxy-1-hydroxypropyl-ThPP + CO2 (R00621, EC 1.2.4.2). Catalysed by 2-oxoglutarate dehydrogenase E1 component: Y11_18601.
3-Carboxy-1-hydroxypropyl-ThPP + Enzyme N6-(lipoyl)lysine <=> [Dihydrolipoyllysine-residue succinyltransferase] S-succinyldihydrolipoyllysine + Thiamin diphosphate (R03316, EC 1.2.4.2). Catalysed by 2-oxoglutarate dehydrogenase E1 component: Y11_18601.
[Dihydrolipoyllysine-residue succinyltransferase] S-glutaryldihydrolipoyllysine => Enzyme N6-(dihydrolipoyl)lysine + Glutaryl-CoA. Glutaryl-CoA + Enzyme N6-(dihydrolipoyl)lysine <=> CoA + [Dihydrolipoyllysine-residue succinyltransferase] S-glutaryldihydrolipoyllysine (R02571, EC 2.3.1.61). Catalysed by 2-oxoglutarate dehydrogenase E2 component (dihydrolipoamide succinyltransferase): Y11_18591.
[Dihydrolipoyllysine-residue succinyltransferase] S-succinyldihydrolipoyllysine => Succinyl-CoA + Enzyme N6-(dihydrolipoyl)lysine. Succinyl-CoA + Enzyme N6-(dihydrolipoyl)lysine <=> CoA + [Dihydrolipoyllysine-residue succinyltransferase] S-succinyldihydrolipoyllysine (R02570, EC 2.3.1.61). Catalysed by 2-oxoglutarate dehydrogenase E2 component (dihydrolipoamide succinyltransferase): Y11_18591.
(R)-Lipoate => Lipoyl-AMP. ATP + (R)-Lipoate <=> Diphosphate + Lipoyl-AMP (R07770, EC 6.3.1.20). Catalysed by lipoate---protein ligase: Y11_08061.
Octanoic acid => [Lipoyl-carrier protein E2]-N6-octanoyl-L-lysine. ATP + Octanoic acid + Lipoyl-carrier protein E2 <=> [Lipoyl-carrier protein E2]-N6-octanoyl-L-lysine + AMP + Diphosphate (R12429, EC 6.3.1.20). Catalysed by lipoate---protein ligase: Y11_08061.
(R)-Lipoate => Lipoylprotein. ATP + (R)-Lipoate + Glycine cleavage system H <=> Lipoylprotein + AMP + Diphosphate (R12433, EC 6.3.1.20). Catalysed by lipoate---protein ligase: Y11_08061.
Dihydrolipoate => Dihydrolipoyl-AMP. ATP + Dihydrolipoate <=> Dihydrolipoyl-AMP + Diphosphate (R12434). Catalysed by lipoate---protein ligase: Y11_08061.
(R)-Lipoate => Enzyme N6-(lipoyl)lysine. ATP + (R)-Lipoate + Lipoyl-carrier protein E2 <=> Enzyme N6-(lipoyl)lysine + AMP + Diphosphate (R12449, EC 6.3.1.20). Catalysed by lipoate---protein ligase: Y11_08061.

The pathway described above: Lipoic acid metabolism - Yersinia enterocolitica subsp. palearctica Y11 (serotype:0:3)
KEGG pathway yey00785
Class: Metabolism > Metabolism of cofactors and vitamins

Modules complete in this genome:
Glycine cleavage system (M00621)
Pyruvate oxidation, pyruvate => acetyl-CoA (M00307)
Lipoic acid biosynthesis, plants and bacteria, octanoyl-ACP => dihydrolipoyl-E2/H (M00881)
